Path2Models BMID000000140558: Arachidonic acid metabolism
Organism: Thermomicrobium roseum (strain ATCC 27502 / DSM 5159 / P-2)
2 reactions and 6 genes.
The model assigns no subsystems; reactions are grouped by the KEGG pathway of their KEGG reaction, so a group may be only a fragment of its pathway. Arrows are two-way because the pipeline did not curate directions.

1. (5-Glutamyl)-peptide:amino-acid 5-glutamyltransferase, EC 2.3.2.2
   H(+) + an L-amino acid + leukotriene C4 <=> 5-L-glutamyl amino acid + leukotriene D4  (intracellular)
   Genes: trd_0604 or trd_1331 or MetaCyc_GI0S_356_MONOMER or MetaCyc_GI0S_600_MONOMER or MetaCyc_GI0S_1319_MONOMER

2. R05055, EC 2.3.2.-, 2.3.2.2, 3.4.13.19, 3.4.14.6
   H2O + leukotriene D4 <=> leukotriene E4(1-) + glycine  (intracellular)
   Genes: MetaCyc_GI0S_1056_MONOMER

Genes: trd_0604, trd_1331, MetaCyc_GI0S_356_MONOMER, MetaCyc_GI0S_600_MONOMER, MetaCyc_GI0S_1319_MONOMER, MetaCyc_GI0S_1056_MONOMER